SRR9220342.asm1 (Gibbons-Lab/2021_microbiome_course_data): Iron uptake and metabolism
Organism: an organism or community that the file does not name
6 reactions and 9 genes.
The model file names no subsystems; reactions are grouped by the subsystem or pathway that their identifiers have in BiGG, VMH, KEGG or MetaCyc, so a group may be only a fragment of its pathway.

- ATP [cytosol] + Fe(III)dicitrate [periplasm] + H2O [cytosol] => ADP [cytosol] + Fe(III)dicitrate [cytosol] + H+ [cytosol] + Phosphate [cytosol]. Iron transport from ferric dicitrate via ABC system  periplasm, encoded by k141_206_17 or (k141_136_12 and k141_136_13).
- 2 Fe(III)dicitrate + Reduced FMN => 4 Citrate + 2 Fe2+ + FMN C17H19N4O9P + 2 H+ in the cytosol. Ferric dicitrate reductase  fmn, encoded by k141_148_56.
- Ferrypyoverdine P putida KT2440 specific [extracellular space] + H+ [periplasm] => Ferrypyoverdine P putida KT2440 specific [periplasm] + H+ [cytosol]. Ferrypioverdine  Pputida specific  Ton dependent transport, encoded by k141_207_58 and k141_33_60 and k141_33_61.
- 2 Ferrypyoverdine P putida KT2440 specific + Reduced pyrroloquinoline-quinone <=> 2 Fe2+ + 2 H+ + Pyrroloquinoline-quinone + 2 Pyoverdine P putida specific in the periplasm. Ferrypyoverdine  dissociation reduction  Pputida specific, no gene assigned.
- ATP [cytosol] + H2O [cytosol] + Pyoverdine P putida specific [periplasm] => ADP [cytosol] + H+ [cytosol] + Phosphate [cytosol] + Pyoverdine P putida specific [extracellular space]. Pyoverdine export system, encoded by k141_126_11 and k141_31_42.
- Iron (Fe3+) + Pyoverdine P putida specific <=> Ferrypyoverdine P putida KT2440 specific in the extracellular space. Ferripyoverdine complex formation  P putida KT2440 specific, spontaneous (no gene).